The Consensus Genome-Scale Metabolic Model of Yeast (hongzhonglu/digital_cell_course): Methylglyoxal metabolism
Organism: Saccharomyces cerevisiae S288C
6 reactions and 6 genes.

1. Putative aryl-alcohol dehydrogenase AAD3 (EC 1.1.1.-)
   NAD + 3-chlorobenzyl alcohol <-> H+ + NADH + 3-chlorobenzaldehyde  (cytoplasm)
   Genes: AAD3 [YCR107W] or AAD4 [YDL243C] or AAD10 [YJR155W] or AAD14 [YNL331C] or AAD15 [YOL165C] or YPL088W
   Note: added after new annotation (PR #142)

2. Putative aryl-alcohol dehydrogenase AAD3 (EC 1.1.1.-)
   NAD + 3-hydroxybenzyl alcohol <-> H+ + NADH + 3-hydroxybenzaldehyde  (cytoplasm)
   Genes: AAD3 [YCR107W] or AAD4 [YDL243C] or AAD10 [YJR155W] or AAD14 [YNL331C] or AAD15 [YOL165C] or YPL088W
   Note: added after new annotation (PR #142)

3. Putative aryl-alcohol dehydrogenase AAD3 (EC 1.1.1.-)
   NAD + 3-methylbenzyl alcohol <-> H+ + NADH + 3-methylbenzaldehyde  (cytoplasm)
   Genes: AAD3 [YCR107W] or AAD4 [YDL243C] or AAD10 [YJR155W] or AAD14 [YNL331C] or AAD15 [YOL165C] or YPL088W
   KEGG R05347; MetaNetX MNXR94914
   Note: added after new annotation (PR #142)

4. Putative aryl-alcohol dehydrogenase AAD3 (EC 1.1.1.-)
   NAD + 4-isopropylbenzyl alcohol <-> H+ + NADH + p-cumic aldehyde  (cytoplasm)
   Genes: AAD3 [YCR107W] or AAD4 [YDL243C] or AAD10 [YJR155W] or AAD14 [YNL331C] or AAD15 [YOL165C] or YPL088W
   Note: added after new annotation (PR #142)

5. Putative aryl-alcohol dehydrogenase AAD3 (EC 1.1.1.-)
   NAD + 4-methylbenzyl alcohol <-> H+ + NADH + 4-methylbenzaldehyde  (cytoplasm)
   Genes: AAD3 [YCR107W] or AAD4 [YDL243C] or AAD10 [YJR155W] or AAD14 [YNL331C] or AAD15 [YOL165C] or YPL088W
   Note: added after new annotation (PR #142)

6. Benzyl alcohol:NAD+ oxidoreductase, EC 1.1.1.-
   NAD + benzyl alcohol <-> H+ + NADH + benzaldehyde  (cytoplasm)
   Genes: AAD3 [YCR107W] or AAD4 [YDL243C] or AAD10 [YJR155W] or AAD14 [YNL331C] or AAD15 [YOL165C] or YPL088W
   KEGG R01763; MetaNetX MNXR96362
   Note: added after new annotation (PR #142)

Genes: AAD3, AAD4, AAD10, AAD14, AAD15, YPL088W